Path2Models BMID000000140461: Pyruvate metabolism
Organism: Kangiella koreensis (strain DSM 16069 / KCTC 12182 / SW-125)
38 reactions and 50 genes.
The model assigns no subsystems; reactions are grouped by the KEGG pathway of their KEGG reaction, so a group may be only a fragment of its pathway. Arrows are two-way because the pipeline did not curate directions.

1. Acetyl-CoA:acetyl-CoA C-acetyltransferase (MNXR341_i), EC 2.3.1.16, 2.3.1.9
   CoA + acetoacetyl-CoA(4-) ⇌ 2 acetyl-CoA(4-)  (intracellular)
   Genes: Kkor_1060

2. acetyl-CoA:enzyme N6-(dihydrolipoyl)lysine S-acetyltransferase (MNXR15075_i), EC 2.3.1.12
   dihydrolipoylprotein + acetyl-CoA(4-) ⇌ CoA + [Dihydrolipoyllysine-residue acetyltransferase] S-acetyldihydrolipoyllysine  (intracellular)
   Genes: Kkor_0713 or Kkor_1493 or Kkor_0712 or Kkor_0714 or Kkor_1491 or Kkor_1492

3. R03270 (MNXR59470_i), EC 1.2.4.1
   H(+) + [Dihydrolipoyllysine-residue acetyltransferase] S-acetyldihydrolipoyllysine + Thiamine diphosphate ⇌ 2-Hydroxyethyl-ThPP + Enzyme N6-(lipoyl)lysine  (intracellular)
   Genes: Kkor_0712 or Kkor_1491 or Kkor_1492 or Kkor_0713 or Kkor_0714 or Kkor_1493

4. pyruvate:thiamin diphosphate acetaldehydetransferase (decarboxylating) (MNXR59103_i), EC 1.2.4.1, 2.2.1.6, 4.1.1.1
   H(+) + H(+) + pyruvate + Thiamine diphosphate ⇌ CO(2) + 2-Hydroxyethyl-ThPP  (intracellular)
   Genes: Kkor_0712 or Kkor_1491 or Kkor_1492 or Kkor_0713 or Kkor_0714 or Kkor_1493 or MetaCyc_GHCO_727_MONOMER or MetaCyc_GHCO_1523_MONOMER

5. ATP:oxaloacetate carboxy-lyase (transphosphorylating;phosphoenolpyruvate-forming) (MNXR4383_i), EC 4.1.1.49
   CO(2) + ADP + phosphoenolpyruvate ⇌ ATP + oxaloacetate  (intracellular)
   Genes: Kkor_1676 or MetaCyc_GHCO_1714_MONOMER

6. (S)-malate:NAD+ oxidoreductase (MNXR3464_i), EC 1.1.1.299, 1.1.1.37, 1.1.1.38
   H(+) + NADH(2-) + oxaloacetate ⇌ NAD(+) + (S)-malate  (intracellular)
   Genes: Kkor_2420 or MetaCyc_GHCO_1872_MONOMER

7. (S)-malate hydro-lyase (fumarate-forming) (MNXR2338_i), EC 4.2.1.2
   H2O + fumarate(2-) ⇌ (S)-malate  (intracellular)
   Genes: Kkor_0997 or Kkor_1778

8. (S)-malate:NAD+ oxidoreductase (decarboxylating) (MNXR3470_i), EC 1.1.1.38, 1.1.1.39, 1.1.1.40, 4.1.1.3
   NAD(+) + (S)-malate ⇌ NADH(2-) + CO(2) + pyruvate  (intracellular)
   Genes: Kkor_2441 or MetaCyc_GHCO_2470_MONOMER or MetaCyc_GHCO_2491_MONOMER

9. oxaloacetate carboxy-lyase (pyruvate-forming) (MNXR3932_i), EC 1.1.1.38, 1.1.1.40, 4.1.1.-, 4.1.1.3
   H(+) + oxaloacetate ⇌ CO(2) + pyruvate  (intracellular)
   Genes: Kkor_1244 or Kkor_1246 or MetaCyc_GHCO_1272_MONOMER

10. pyruvate:ferredoxin 2-oxidoreductase (CoA-acetylating) (MNXR56605_i), EC 1.2.7.-, 1.2.7.1
   H(+) + CO(2) + reduced ferredoxin + acetyl-CoA(4-) ⇌ CoA + oxidized ferredoxin + pyruvate  (intracellular)
   Genes: Kkor_0712 or Kkor_0713 or Kkor_0714 or Kkor_1491 or Kkor_1492 or Kkor_1493

11. ATP:pyruvate 2-O-phosphotransferase (MNXR4545_i), EC 2.7.1.40
   pyruvate + ATP ⇌ H(+) + ADP + phosphoenolpyruvate  (intracellular)
   Genes: Kkor_1559 or Kkor_1842 or Kkor_1420 or MetaCyc_GHCO_1596_MONOMER

12. ATP:pyruvate,water phosphotransferase (MNXR4414_i), EC 2.7.9.2
   H2O + pyruvate + ATP ⇌ 2 H(+) + AMP + phosphoenolpyruvate + phosphate  (intracellular)
   Genes: Kkor_1420 or Kkor_1559 or MetaCyc_GHCO_1448_MONOMER

13. NTP:pyruvate O2-phosphotransferase (MNXR15015_i), EC 2.7.1.40
   pyruvate + ribonucleoside triphosphate ⇌ ribonucleoside diphosphate + phosphoenolpyruvate  (intracellular)
   Genes: Kkor_1559 or Kkor_1420

14. phosphate:oxaloacetate carboxy-lyase (adding phosphate;phosphoenolpyruvate-forming) (MNXR4381_i), EC 4.1.1.31
   H(+) + oxaloacetate + phosphate ⇌ CO(2) + H2O + phosphoenolpyruvate  (intracellular)
   Genes: Kkor_1676

15. GTP:oxaloacetate carboxy-lyase (adding GTP;phosphoenolpyruvate-forming) (MNXR55831_i), EC 4.1.1.32
   H(+) + oxaloacetate + GTP ⇌ CO(2) + GDP(2-) + phosphoenolpyruvate  (intracellular)
   Genes: Kkor_1676

16. ITP:oxaloacetate carboxy-lyase (adding ITP; phosphoenolpyruvate-forming) (MNXR57656_i), EC 4.1.1.32, 4.1.1.49
   H(+) + CO(2) + phosphoenolpyruvate + IDP ⇌ ITP(3-) + oxaloacetate  (intracellular)
   Genes: Kkor_1676

17. Pyruvate:carbon-dioxide ligase (ADP-forming) (MNXR4112_i), EC 6.4.1.1
   pyruvate + ATP + bicarbonate ⇌ H(+) + oxaloacetate + ADP + phosphate  (intracellular)
   Genes: Kkor_1244 or Kkor_1246

18. (S)-malate:NADP+ oxidoreductase (MNXR3468_i), EC 1.1.1.299, 1.1.1.82
   H(+) + oxaloacetate + NADPH ⇌ NADP(+) + (S)-malate  (intracellular)
   Genes: Kkor_2420 or MetaCyc_GHCO_2470_MONOMER

19. acetyl-CoA:glyoxylate C-acetyltransferase (thioester-hydrolysing, carboxymethyl-forming) (MNXR3388_i), EC 2.3.3.9, 4.1.3.2
   H2O + acetyl-CoA(4-) + glyoxylate ⇌ H(+) + CoA + (S)-malate  (intracellular)

20. (S)-Malate:NADP+ oxidoreductase(oxaloacetate-decarboxylating) (MNXR3471_i), EC 1.1.1.38, 1.1.1.39, 1.1.1.40, 4.1.1.3
   CO(2) + pyruvate + NADPH ⇌ NADP(+) + (S)-malate  (intracellular)
   Genes: MetaCyc_GHCO_2470_MONOMER

21. Acetaldehyde:NADP+ oxidoreductase (MNXR658_i), EC 1.2.1.3, 1.2.1.4, 1.2.1.5
   H2O + NADP(+) + acetaldehyde ⇌ 2 H(+) + acetate + NADPH  (intracellular)
   Genes: Kkor_1134

22. Acetaldehyde:NAD+ oxidoreductase (MNXR657_i), EC 1.17.1.4, 1.2.1.18, 1.2.1.19, 1.2.1.21, 1.2.1.22, 1.2.1.24, 1.2.1.28, 1.2.1.3, 1.2.1.31, 1.2.1.32, 1.2.1.36, 1.2.1.39, 1.2.1.41, 1.2.1.46, 1.2.1.47, 1.2.1.48, 1.2.1.5, 1.2.1.69, 1.2.1.8, 1.5.1.12
   H2O + acetaldehyde + NAD(+) ⇌ 2 H(+) + NADH(2-) + acetate  (intracellular)
   Genes: Kkor_1134 or MetaCyc_GHCO_389_MONOMER or MetaCyc_GHCO_1161_MONOMER or MetaCyc_GHCO_1396_MONOMER or MetaCyc_GHCO_2284_MONOMER

23. ATP:acetate phosphotransferase (MNXR390_i), EC 2.7.2.1, 2.7.2.15
   acetyl phosphate(2-) + ADP ⇌ acetate + ATP  (intracellular)
   Genes: Kkor_1315

24. ATP:acetate adenylyltransferase (MNXR56306_i), EC 6.2.1.1
   H(+) + acetate + ATP ⇌ diphosphate(3-) + acetyl AMP  (intracellular)
   Genes: Kkor_0349 or Kkor_1563

25. acetyl adenylate:CoA acetyltransferase (MNXR56276_i), EC 6.2.1.1
   H(+) + AMP + acetyl-CoA(4-) ⇌ CoA + acetyl AMP  (intracellular)
   Genes: Kkor_0349 or Kkor_1563

26. diphosphate:acetate phosphotransferase (MNXR8294_i), EC 2.7.2.12
   acetyl phosphate(2-) + phosphate ⇌ diphosphate(3-) + acetate  (intracellular)
   Genes: Kkor_1315

27. Acetate:CoA ligase (ADP-forming) (MNXR9724_i), EC 6.2.1.13
   CoA + acetate + ATP ⇌ acetyl-CoA(4-) + ADP + phosphate  (intracellular)
   Genes: Kkor_0349 or Kkor_1563

28. acetyl-CoA:3-methyl-2-oxobutanoate C-acetyltransferase (thioester-hydrolysing, carboxymethyl-forming) (MNXR3135_i), EC 2.3.3.13, 4.1.3.12
   H2O + acetyl-CoA(4-) + 3-methyl-2-oxobutanoate ⇌ H(+) + CoA + (2S)-2-isopropylmalate(2-)  (intracellular)
   Genes: Kkor_0800

29. Acetyl-CoA:carbon-dioxide ligase (ADP-forming) (MNXR358_i), EC 6.4.1.2
   H(+) + malonyl-CoA(5-) + ADP + phosphate ⇌ acetyl-CoA(4-) + ATP + bicarbonate  (intracellular)
   Genes: Kkor_0254 or Kkor_0255 or Kkor_1484 or Kkor_1878

30. Acetyl-CoA:formate C-acetyltransferase (MNXR4175_i), EC 1.97.1.4, 2.3.1.54
   CoA + pyruvate ⇌ acetyl-CoA(4-) + formate  (intracellular)
   Genes: Kkor_0712 or Kkor_0713 or Kkor_0714 or Kkor_1491 or Kkor_1492 or Kkor_1493

31. acetaldehyde:NAD+ oxidoreductase (CoA-acetylating) (MNXR353_i), EC 1.2.1.10
   H(+) + NADH(2-) + acetyl-CoA(4-) ⇌ CoA + acetaldehyde + NAD(+)  (intracellular)
   Genes: MetaCyc_GHCO_389_MONOMER or MetaCyc_GHCO_1161_MONOMER or MetaCyc_GHCO_1396_MONOMER or MetaCyc_GHCO_2284_MONOMER

32. enzyme N6-(dihydrolipoyl)lysine:NAD+ oxidoreductase (MNXR60456_i), EC 1.8.1.4
   H(+) + NADH(2-) + Enzyme N6-(lipoyl)lysine ⇌ dihydrolipoylprotein + NAD(+)  (intracellular)
   Genes: Kkor_0714 or Kkor_1540 or Kkor_1541 or Kkor_1768 or Kkor_0712 or Kkor_0713 or Kkor_1491 or Kkor_1492 or Kkor_1493

33. (R)-Lactate:NAD+ oxidoreductase (MNXR3212_i), EC 1.1.1.28
   H(+) + NADH(2-) + pyruvate ⇌ (R)-lactate + NAD(+)  (intracellular)

34. (R)-S-Lactoylglutathione hydrolase (MNXR2772_i), EC 3.1.2.6
   H(+) + (R)-lactate + glutathione ⇌ (R)-S-lactoylglutathionate(1-) + H2O  (intracellular)
   Genes: Kkor_1932 or MetaCyc_GHCO_1973_MONOMER

35. (R)-S-Lactoylglutathione methylglyoxal-lyase (isomerizing) (MNXR3231_i), EC 4.4.1.5
   methylglyoxal + glutathione ⇌ (R)-S-lactoylglutathionate(1-)  (intracellular)
   Genes: Kkor_1730 or MetaCyc_GHCO_1770_MONOMER

36. (S)-Lactate:NAD+ oxidoreductase (MNXR3215_i), EC 1.1.1.27
   H(+) + NADH(2-) + pyruvate ⇌ (S)-lactate + NAD(+)  (intracellular)

37. acetyl-CoA:phosphate acetyltransferase (MNXR4502_i), EC 2.3.1.8
   CoA + acetyl phosphate(2-) ⇌ acetyl-CoA(4-) + phosphate  (intracellular)

38. Succinate:ubiquinone oxidoreductase (MNXR35686_i), EC 1.3.5.1
   succinate(2-) + Ubiquinone ⇌ Ubiquinol + fumarate(2-)  (intracellular)
   Genes: Kkor_1542 or Kkor_1543 or Kkor_1544 or Kkor_1545